Cysteine and methionine metabolism - Bradyrhizobium sp. 62B
KEGG pathway bray00270
Organism: Bradyrhizobium sp. 62B (Prokaryotes > Bacteria > Alphaproteobacteria > Bradyrhizobium)
Projected from a reference pathway through KEGG orthologs, so not all of it need apply to this organism.
Only part of this genome's gene assignments is listed here.
Class: Metabolism > Amino acid metabolism

Cysteine and methionine are sulfur-containing amino acids. Cysteine is synthesized from serine through different pathways in different organism groups. In bacteria and plants, cysteine is converted from serine (via acetylserine) by transfer of hydrogen sulfide. In animals, methionine-derived homocysteine is used as sulfur source and its condensation product with serine (cystathionine) is converted to cysteine. Cysteine is metabolized to pyruvate in multiple routes. Methionine is an essential amino acid, which animals cannot synthesize. In bacteria and plants, methionine is synthesized from aspartate. S-Adenosylmethionine (SAM), synthesized from methionine and ATP, is a methyl group donor in many important transfer reactions including DNA methylation for regulation of gene expression. SAM may also be used to regenerate methionine in the methionine salvage pathway.

Methionine degradation (module M00035, partly present)
(1) L-Methionine => S-Adenosyl-L-methionine. Orthophosphate + Diphosphate + S-Adenosyl-L-methionine <=> ATP + L-Methionine + H2O (R00177, EC 2.5.1.6). Catalysed by S-adenosylmethionine synthetase: metK (ML401_22920).
(2) S-Adenosyl-L-methionine => S-Adenosyl-L-homocysteine. Reaction R04858.
(3) S-Adenosyl-L-homocysteine => L-Homocysteine. S-Adenosyl-L-homocysteine + H2O <=> Adenosine + L-Homocysteine (R00192, EC 3.13.2.1). Catalysed by adenosylhomocysteinase: ahcY (ML401_22915).
(4) L-Serine + L-Homocysteine => L-Cystathionine. Reaction R01290.

Further reactions
- 5-Methylthio-D-ribose => S-Methyl-5-thio-D-ribose 1-phosphate. ATP + 5-Methylthio-D-ribose <=> ADP + S-Methyl-5-thio-D-ribose 1-phosphate (R04143, EC 2.7.1.100). Catalysed by 5-methylthioribose kinase: mtnK (ML401_14550).
- 5'-Methylthioadenosine => S-Methyl-5-thio-D-ribose 1-phosphate. 5'-Methylthioadenosine + Orthophosphate <=> Adenine + S-Methyl-5-thio-D-ribose 1-phosphate (R01402, EC 2.4.2.28). Catalysed by purine-nucleoside/S-methyl-5'-thioadenosine phosphorylase / adenosine deaminase: pgeF (ML401_04865).
- S-Methyl-5-thio-D-ribose 1-phosphate <=> S-Methyl-5-thio-D-ribulose 1-phosphate (R04420, EC 5.3.1.23). Catalysed by methylthioribose-1-phosphate isomerase: mtnA (ML401_33265).
- L-Aspartate => 4-Phospho-L-aspartate. ATP + L-Aspartate <=> ADP + 4-Phospho-L-aspartate (R00480, EC 2.7.2.4). Catalysed by aspartate kinase: ML401_01940.
- L-Cystathionine => L-Homocysteine. L-Cystathionine + H2O <=> L-Homocysteine + Ammonia + Pyruvate (R01286, EC 4.4.1.13). Catalysed by cysteine-S-conjugate beta-lyase: metC (ML401_16605).
- L-Homocysteine => L-Methionine. 5-Methyltetrahydrofolate + L-Homocysteine <=> Tetrahydrofolate + L-Methionine (R00946, EC 2.1.1.13). Catalysed by 5-methyltetrahydrofolate--homocysteine methyltransferase: metH (ML401_30465).
- O-Acetyl-L-serine + Hydrogen sulfide => L-Cysteine. O-Acetyl-L-serine + Hydrogen sulfide <=> L-Cysteine + Acetate (R00897, EC 2.5.1.47). Catalysed by cysteine synthase: ML401_16565.
- 2-Oxobutanoate <=> (S)-2-Aminobutanoate. (S)-2-Aminobutanoate + 2-Oxoglutarate <=> 2-Oxobutanoate + L-Glutamate (R10991, EC 2.6.1.42). Catalysed by branched-chain amino acid aminotransferase: ML401_01870.
- (S)-2-Aminobutanoate => gamma-L-Glutamyl-L-2-aminobutyrate. ATP + L-Glutamate + (S)-2-Aminobutanoate <=> ADP + Orthophosphate + gamma-L-Glutamyl-L-2-aminobutyrate (R10993, EC 6.3.2.2). Catalysed by glutamate---cysteine ligase: ML401_02890.
- L-Cysteine <=> Pyruvate. L-Cysteine + H2O <=> Hydrogen sulfide + Pyruvate + Ammonia (R00782, EC 4.4.1.13). Catalysed by cysteine-S-conjugate beta-lyase: metC.
- 3-Sulfino-L-alanine => 3-Sulfinylpyruvate. 3-Sulfino-L-alanine + 2-Oxoglutarate <=> 3-Sulfinylpyruvate + L-Glutamate (R02619, EC 2.6.1.1). Catalysed by aspartate aminotransferase: ML401_05050.
- L-Cysteine <=> Mercaptopyruvate. L-Cysteine + 2-Oxoglutarate <=> Mercaptopyruvate + Glutamate (R00896, EC 2.6.1.1). Catalysed by aspartate aminotransferase: ML401_05050.
- L-Cysteate <=> 3-Sulfopyruvate. L-Cysteate + 2-Oxoglutarate <=> 3-Sulfopyruvate + L-Glutamate (R02433, EC 2.6.1.1). Catalysed by aspartate aminotransferase: ML401_05050.
- L-Cystine => Thiocysteine. L-Cystine + H2O <=> Pyruvate + Ammonia + Thiocysteine (R02408, EC 4.4.1.13). Catalysed by cysteine-S-conjugate beta-lyase: metC.
- O-Phospho-L-serine => L-Cysteine. O-Phospho-L-serine + Hydrogen sulfide <=> L-Cysteine + Orthophosphate (R07274, EC 2.5.1.47). Catalysed by cysteine synthase: ML401_16565.
- (2R)-3-Sulfolactate <=> 3-Sulfopyruvate. (2R)-3-Sulfolactate + NAD+ <=> 3-Sulfopyruvate + NADH + H+ (R07136, EC 1.1.1.37). Catalysed by malate dehydrogenase: mdh (ML401_00935).

Modules complete in this genome
- Cysteine biosynthesis, serine => cysteine (M00021)
